One subsystem of AGORA2 Paenibacillus sp ICGEB2008, a genome-scale metabolic model of Paenibacillus sp ICGEB2008, version 2.01: 9 reactions and 9 genes.
Reactions are grouped by the subsystem they have in other AGORA2 strains.

1. Acetyl Coenzyme A C-Acetyltransferase, EC 2.3.1.9
   2 Acetyl-CoA <-> Acetoacetyl-CoA + CoA  (cytoplasm)
   Genes: Paenibacillus_sp_ICGEB2008__.RAST.CDS.1523 or Paenibacillus_sp_ICGEB2008__.RAST.CDS.1523

2. anthranilate synthase, EC 4.1.3.27
   chorismate + L-glutamine -> anthranilate + L-glutamate + H+ + Pyruvate  (cytoplasm)
   Genes: (Paenibacillus_sp_ICGEB2008__.RAST.CDS.2400 or Paenibacillus_sp_ICGEB2008__.RAST.CDS.2401) and Paenibacillus_sp_ICGEB2008__.RAST.CDS.3344

3. anthranilate phosphoribosyltransferase, EC 2.4.2.18
   anthranilate + 5-Phospho-alpha-D-ribose 1-diphosphate -> Diphosphate + N-(5-Phospho-D-ribosyl)anthranilate  (cytoplasm)
   Genes: Paenibacillus_sp_ICGEB2008__.RAST.CDS.3345

4. phosphoribosylanthranilate isomerase, EC 5.3.1.24
   N-(5-Phospho-D-ribosyl)anthranilate <-> 1-(2-Carboxyphenylamino)-1-deoxy-D-ribulose 5-phosphate  (cytoplasm)
   Genes: Paenibacillus_sp_ICGEB2008__.RAST.CDS.3347

5. indole-3-glycerol-phosphate synthase, EC 4.1.1.48
   1-(2-Carboxyphenylamino)-1-deoxy-D-ribulose 5-phosphate + H+ -> C-(3-Indolyl)-glycerol 3-phosphate + CO2 + H2O  (cytoplasm)
   Genes: Paenibacillus_sp_ICGEB2008__.RAST.CDS.3346

6. tryptophan synthase (indoleglycerol phosphate), EC 4.2.1.20
   C-(3-Indolyl)-glycerol 3-phosphate + L-serine -> Glyceraldehyde 3-phosphate + H2O + L-tryptophan  (cytoplasm)
   Genes: Paenibacillus_sp_ICGEB2008__.RAST.CDS.3349 and Paenibacillus_sp_ICGEB2008__.RAST.CDS.3348

7. (1S,2R)-1-C-(indol-3-yl)glycerol 3-phosphate, EC 4.2.1.20
   C-(3-Indolyl)-glycerol 3-phosphate <-> Glyceraldehyde 3-phosphate + Indole  (cytoplasm)
   Genes: Paenibacillus_sp_ICGEB2008__.RAST.CDS.3348 and Paenibacillus_sp_ICGEB2008__.RAST.CDS.3349

8. tryptophan synthase (indole), EC 4.2.1.122, 4.2.1.20
   Indole + L-serine -> H2O + L-tryptophan  (cytoplasm)
   Genes: Paenibacillus_sp_ICGEB2008__.RAST.CDS.3348 and Paenibacillus_sp_ICGEB2008__.RAST.CDS.3349

9. anthranilate synthase 2, EC 4.1.3.27
   chorismate + Ammonium -> anthranilate + H2O + H+ + Pyruvate  (cytoplasm)
   Genes: (Paenibacillus_sp_ICGEB2008__.RAST.CDS.2401 or Paenibacillus_sp_ICGEB2008__.RAST.CDS.2400) and Paenibacillus_sp_ICGEB2008__.RAST.CDS.3344

Subsystem: Tryptophan metabolism